Glycerophospholipid metabolism in Escherichia coli str. K-12 substr. MG1655 (part 2 of 2)
Subsystem of OFructModel (HelgeMonsson/MasterThesis), a genome-scale metabolic model of Escherichia coli str. K-12 substr. MG1655. It holds 248 reactions and 26 genes.
The model file names no subsystems; reactions are grouped by the subsystem or pathway that their identifiers have in BiGG, VMH, KEGG or MetaCyc, so a group may be only a fragment of its pathway.

126. Apolipoprotein N-acyltransferase (phosphatidylethanolamine, periplasm)
   Applipoprotein + Phosphatidylethanolamine (dihexadecanoyl, n-C16:0) -> 2-Acyl-sn-glycero-3-phosphoethanolamine (n-C16:0) + Lipoprotein  (periplasm)
   Genes: lpp and lnt

127. Aldose reductase (acetol)
   Acetol cytosol + H+ + NADH -> (R)-Propane-1,2-diol + NAD+  (cytosol)
   Genes: gldA

128. Glycerophosphodiester phosphodiesterase (Glycerophosphocholine), EC 3.1.4.2, 3.1.4.46
   Sn-Glycero-3-phosphocholine + H2O -> Choline + Glycerol 3-phosphate + H+  (cytosol)
   Genes: ugpQ

129. Glycerophosphodiester phosphodiesterase (Glycerophosphocholine), EC 3.1.4.2, 3.1.4.46
   Sn-Glycero-3-phosphocholine + H2O -> Choline + Glycerol 3-phosphate + H+  (periplasm)
   Genes: glpQ

130. Glycerophosphodiester phosphodiesterase (Glycerophosphoserine), EC 3.1.4.46
   Glycerophosphoserine + H2O -> Glycerol 3-phosphate + H+ + L-Serine  (cytosol)
   Genes: ugpQ

131. Glycerophosphodiester phosphodiesterase (Glycerophosphoserine), EC 3.1.4.46
   Glycerophosphoserine + H2O -> Glycerol 3-phosphate + H+ + L-Serine  (periplasm)
   Genes: glpQ

132. Glycerophosphodiester phosphodiesterase (Glycerophosphoinositol), EC 3.1.4.44
   Sn-Glycero-3-phospho-1-inositol + H2O -> Glycerol 3-phosphate + H+ + Myo-Inositol  (cytosol)
   Genes: ugpQ

133. Glycerophosphodiester phosphodiesterase (Glycerophosphoinositol), EC 3.1.4.44
   Sn-Glycero-3-phospho-1-inositol + H2O -> Glycerol 3-phosphate + H+ + Myo-Inositol  (periplasm)
   Genes: glpQ

134. Lysophospholipase L2 (2-acylglycerophosphotidate, n-C12:0), EC 3.1.1.5
   2-dodecanoyl-sn-glycerol 3-phosphate + H2O -> Dodecanoate (n-C12:0) + Glycerol 3-phosphate + 2 H+  (cytosol)
   Genes: pldB

135. Lysophospholipase L2 (2-acylglycerophosphotidate, n-C14:0), EC 3.1.1.5
   2-tetradecanoyl-sn-glycerol 3-phosphate + H2O -> Glycerol 3-phosphate + 2 H+ + Tetradecanoate (n-C14:0)  (cytosol)
   Genes: pldB

136. Lysophospholipase L2 (2-acylglycerophosphotidate, n-C14:1), EC 3.1.1.5
   2-tetradec-7-enoyl-sn-glycerol 3-phosphate + H2O -> Glycerol 3-phosphate + 2 H+ + Tetradecenoate (n-C14:1)  (cytosol)
   Genes: pldB

137. Lysophospholipase L2 (2-acylglycerophosphotidate, n-C16:0), EC 3.1.1.5
   2-hexadecanoyl-sn-glycerol 3-phosphate + H2O -> Glycerol 3-phosphate + 2 H+ + Hexadecanoate (n-C16:0)  (cytosol)
   Genes: pldB

138. Lysophospholipase L2 (2-acylglycerophosphotidate, n-C16:1)
   2-hexadec-9-enoyl-sn-glycerol 3-phosphate + H2O -> Glycerol 3-phosphate + 2 H+ + Hexadecenoate (n-C16:1)  (cytosol)
   Genes: pldB

139. Lysophospholipase L2 (2-acylglycerophosphotidate, n-C18:0), EC 3.1.1.5
   2-octadecanoyl-sn-glycerol 3-phosphate + H2O -> Glycerol 3-phosphate + 2 H+ + Octadecanoate (n-C18:0)  (cytosol)
   Genes: pldB

140. Lysophospholipase L2 (2-acylglycerophosphotidate, n-C18:1)
   2-octadec-11-enoyl-sn-glycerol 3-phosphate + H2O -> Glycerol 3-phosphate + 2 H+ + Octadecenoate (n-C18:1)  (cytosol)
   Genes: pldB

141. Lysophospholipase L2 (2-acylglycerophosphoethanolamine, n-C12:0)
   2-Acyl-sn-glycero-3-phosphoethanolamine (n-C12:0) + H2O -> Dodecanoate (n-C12:0) + Sn-Glycero-3-phosphoethanolamine + H+  (cytosol)
   Genes: pldB

142. Lysophospholipase L2 (2-acylglycerophosphoethanolamine, n-C14:0)
   2-Acyl-sn-glycero-3-phosphoethanolamine (n-C14:0) + H2O -> Sn-Glycero-3-phosphoethanolamine + H+ + Tetradecanoate (n-C14:0)  (cytosol)
   Genes: pldB

143. Lysophospholipase L2 (2-acylglycerophosphoethanolamine, n-C14:1)
   2-Acyl-sn-glycero-3-phosphoethanolamine (n-C14:1) + H2O -> Sn-Glycero-3-phosphoethanolamine + H+ + Tetradecenoate (n-C14:1)  (cytosol)
   Genes: pldB

144. Lysophospholipase L2 (2-acylglycerophosphoethanolamine, n-C16:0), EC 3.1.1.5
   2-Acyl-sn-glycero-3-phosphoethanolamine (n-C16:0) + H2O -> Sn-Glycero-3-phosphoethanolamine + H+ + Hexadecanoate (n-C16:0)  (cytosol)
   Genes: pldB

145. Lysophospholipase L2 (2-acylglycerophosphoethanolamine, n-C16:1)
   2-Acyl-sn-glycero-3-phosphoethanolamine (n-C16:1) + H2O -> Sn-Glycero-3-phosphoethanolamine + H+ + Hexadecenoate (n-C16:1)  (cytosol)
   Genes: pldB

146. Lysophospholipase L2 (2-acylglycerophosphoethanolamine, n-C18:0), EC 3.1.1.5
   2-Acyl-sn-glycero-3-phosphoethanolamine (n-C18:0) + H2O -> Sn-Glycero-3-phosphoethanolamine + H+ + Octadecanoate (n-C18:0)  (cytosol)
   Genes: pldB

147. Lysophospholipase L2 (2-acylglycerophosphoethanolamine, n-C18:1)
   2-Acyl-sn-glycero-3-phosphoethanolamine (n-C18:1) + H2O -> Sn-Glycero-3-phosphoethanolamine + H+ + Octadecenoate (n-C18:1)  (cytosol)
   Genes: pldB

148. Lysophospholipase L2 (2-acylglycerophosphoglycerol, n-C12:0)
   2-Acyl-sn-glycero-3-phosphoglycerol (n-C12:0) + H2O -> Dodecanoate (n-C12:0) + Glycerophosphoglycerol + H+  (cytosol)
   Genes: pldB

149. Lysophospholipase L2 (2-acylglycerophosphoglycerol, n-C14:0)
   2-Acyl-sn-glycero-3-phosphoglycerol (n-C14:0) + H2O -> Glycerophosphoglycerol + H+ + Tetradecanoate (n-C14:0)  (cytosol)
   Genes: pldB

150. Lysophospholipase L2 (2-acylglycerophosphoglycerol, n-C14:1)
   2-Acyl-sn-glycero-3-phosphoglycerol (n-C14:1) + H2O -> Glycerophosphoglycerol + H+ + Tetradecenoate (n-C14:1)  (cytosol)
   Genes: pldB

151. Lysophospholipase L2 (2-acylglycerophosphoglycerol, n-C16:0)
   2-Acyl-sn-glycero-3-phosphoglycerol (n-C16:0) + H2O -> Glycerophosphoglycerol + H+ + Hexadecanoate (n-C16:0)  (cytosol)
   Genes: pldB

152. Lysophospholipase L2 (2-acylglycerophosphoglycerol, n-C16:1)
   2-Acyl-sn-glycero-3-phosphoglycerol (n-C16:1) + H2O -> Glycerophosphoglycerol + H+ + Hexadecenoate (n-C16:1)  (cytosol)
   Genes: pldB

153. Lysophospholipase L2 (2-acylglycerophosphoglycerol, n-C18:0)
   2-Acyl-sn-glycero-3-phosphoglycerol (n-C18:0) + H2O -> Glycerophosphoglycerol + H+ + Octadecanoate (n-C18:0)  (cytosol)
   Genes: pldB

154. Lysophospholipase L2 (2-acylglycerophosphoglycerol, n-C18:1)
   2-Acyl-sn-glycero-3-phosphoglycerol (n-C18:1) + H2O -> Glycerophosphoglycerol + H+ + Octadecenoate (n-C18:1)  (cytosol)
   Genes: pldB

155. Phosphatidylglycerol phosphate phosphatase (periplasm, n-C14:0), EC 3.1.3.27
   H2O + Phosphatidylglycerophosphate (didodecanoyl, n-C12:0) -> Phosphatidylglycerol (didodecanoyl, n-C12:0) + Phosphate  (periplasm)
   Genes: pgpA or pgpB

156. Cardiolipin synthase (periplasmic, n-C12:0)
   2 Phosphatidylglycerol (didodecanoyl, n-C12:0) <-> Cardiolipin (tetradodecanoyl, n-C12:0) + Glycerol  (periplasm)
   Genes: clsB or clsA

157. Cardiolipin hydrolase (periplasm, n-C12:0)
   Cardiolipin (tetradodecanoyl, n-C12:0) + H2O -> H+ + 1,2-didodecanoyl-sn-glycerol 3-phosphate + Phosphatidylglycerol (didodecanoyl, n-C12:0)  (periplasm)

158. Phosphatidate phosphatase (periplasmic, n-C12:0)
   H2O + 1,2-didodecanoyl-sn-glycerol 3-phosphate -> 1,2-Diacyl-sn-glycerol (didodecanoyl, n-C12:0) + Phosphate  (periplasm)
   Genes: pgpB

159. Phospholipase A1 (phosphatidate, n-C12:0) (periplasm), EC 3.1.1.32
   H2O + 1,2-didodecanoyl-sn-glycerol 3-phosphate -> 2-dodecanoyl-sn-glycerol 3-phosphate + Dodecanoate (n-C12:0)  (periplasm)
   Genes: pldA

160. Phospholipase A2 (phosphatidate, n-C12:0) (periplasm), EC 3.1.1.4
   H2O + 1,2-didodecanoyl-sn-glycerol 3-phosphate -> 1-dodecanoyl-sn-glycerol 3-phosphate + Dodecanoate (n-C12:0) + H+  (periplasm)
   Genes: pldA

161. Lysophospholipase L1 (2-acylglycerophosphotidate, n-C12:0) (periplasm), EC 3.1.1.5
   1-dodecanoyl-sn-glycerol 3-phosphate + H2O -> Dodecanoate (n-C12:0) + Glycerol 3-phosphate + H+  (periplasm)
   Genes: tesA

162. Phospholipase A1 (phosphatidylglycerol, n-C12:0) (periplasm)
   H2O + Phosphatidylglycerol (didodecanoyl, n-C12:0) -> 2-Acyl-sn-glycero-3-phosphoglycerol (n-C12:0) + Dodecanoate (n-C12:0) + H+  (periplasm)
   Genes: pldA

163. Phospholipase A2 (phosphatidylglycerol, n-C12:0) (periplasm)
   H2O + Phosphatidylglycerol (didodecanoyl, n-C12:0) -> 1-Acyl-sn-glycero-3-phosphoglycerol (n-C12:0) + Dodecanoate (n-C12:0) + H+  (periplasm)
   Genes: pldA

164. Lysophospholipase L1 (2-acylglycerophosphoglycerol, n-C12:0) (periplasm)
   1-Acyl-sn-glycero-3-phosphoglycerol (n-C12:0) + H2O -> Dodecanoate (n-C12:0) + Glycerophosphoglycerol + H+  (periplasm)
   Genes: tesA

165. Glycerophosphodiester phosphodiesterase (Glycerophosphoglycerol), EC 3.1.4.46
   Glycerophosphoglycerol + H2O -> Glycerol 3-phosphate + Glycerol + H+  (periplasm)
   Genes: glpQ

166. Cardiolipin synthase (periplasmic, n-C14:0)
   2 Phosphatidylglycerol (ditetradecanoyl, n-C14:0) <-> Cardiolipin (tetratetradecanoyl, n-C14:0) + Glycerol  (periplasm)
   Genes: clsA or clsB

167. Cardiolipin hydrolase (periplasm, n-C14:0)
   Cardiolipin (tetratetradecanoyl, n-C14:0) + H2O -> H+ + 1,2-ditetradecanoyl-sn-glycerol 3-phosphate + Phosphatidylglycerol (ditetradecanoyl, n-C14:0)  (periplasm)

168. Phosphatidate phosphatase (periplasmic, n-C14:0)
   H2O + 1,2-ditetradecanoyl-sn-glycerol 3-phosphate -> 1,2-Diacyl-sn-glycerol (ditetradecanoyl, n-C14:0) + Phosphate  (periplasm)
   Genes: pgpB

169. Phospholipase A1 (phosphatidate, n-C14:0) (periplasm), EC 3.1.1.32
   H2O + 1,2-ditetradecanoyl-sn-glycerol 3-phosphate -> 2-tetradecanoyl-sn-glycerol 3-phosphate + Tetradecanoate (n-C14:0)  (periplasm)
   Genes: pldA

170. Phospholipase A2 (phosphatidate, n-C14:0) (periplasm), EC 3.1.1.4
   H2O + 1,2-ditetradecanoyl-sn-glycerol 3-phosphate -> 1-tetradecanoyl-sn-glycerol 3-phosphate + H+ + Tetradecanoate (n-C14:0)  (periplasm)
   Genes: pldA

171. Lysophospholipase L1 (2-acylglycerophosphotidate, n-C14:0) (periplasm), EC 3.1.1.5
   1-tetradecanoyl-sn-glycerol 3-phosphate + H2O -> Glycerol 3-phosphate + H+ + Tetradecanoate (n-C14:0)  (periplasm)
   Genes: tesA

172. Phospholipase A1 (phosphatidylglycerol, n-C14:0) (periplasm)
   H2O + Phosphatidylglycerol (ditetradecanoyl, n-C14:0) -> 2-Acyl-sn-glycero-3-phosphoglycerol (n-C14:0) + H+ + Tetradecanoate (n-C14:0)  (periplasm)
   Genes: pldA

173. Phospholipase A2 (phosphatidylglycerol, n-C14:0) (periplasm)
   H2O + Phosphatidylglycerol (ditetradecanoyl, n-C14:0) -> 1-Acyl-sn-glycero-3-phosphoglycerol (n-C14:0) + H+ + Tetradecanoate (n-C14:0)  (periplasm)
   Genes: pldA

174. Lysophospholipase L1 (2-acylglycerophosphoglycerol, n-C14:0) (periplasm)
   1-Acyl-sn-glycero-3-phosphoglycerol (n-C14:0) + H2O -> Glycerophosphoglycerol + H+ + Tetradecanoate (n-C14:0)  (periplasm)
   Genes: tesA

175. Cardiolipin synthase (periplasmic, n-C14:1)
   2 Phosphatidylglycerol (ditetradec-7-enoyl, n-C14:1) <-> Cardiolipin (tetratetradec-7-enoyl, n-C14:1) + Glycerol  (periplasm)
   Genes: clsA or clsB

176. Cardiolipin hydrolase (periplasm, n-C14:1)
   Cardiolipin (tetratetradec-7-enoyl, n-C14:1) + H2O -> H+ + 1,2-ditetradec-7-enoyl-sn-glycerol 3-phosphate + Phosphatidylglycerol (ditetradec-7-enoyl, n-C14:1)  (periplasm)

177. Phosphatidate phosphatase (periplasmic, n-C14:1)
   H2O + 1,2-ditetradec-7-enoyl-sn-glycerol 3-phosphate -> 1,2-Diacyl-sn-glycerol (ditetradec-7-enoyl, n-C14:1) + Phosphate  (periplasm)
   Genes: pgpB

178. Phospholipase A1 (phosphatidate, n-C14:1) (periplasm), EC 3.1.1.32
   H2O + 1,2-ditetradec-7-enoyl-sn-glycerol 3-phosphate -> 2-tetradec-7-enoyl-sn-glycerol 3-phosphate + Tetradecenoate (n-C14:1)  (periplasm)
   Genes: pldA

179. Phospholipase A2 (phosphatidate, n-C14:1) (periplasm), EC 3.1.1.4
   H2O + 1,2-ditetradec-7-enoyl-sn-glycerol 3-phosphate -> 1-tetradec-7-enoyl-sn-glycerol 3-phosphate + H+ + Tetradecenoate (n-C14:1)  (periplasm)
   Genes: pldA

180. Lysophospholipase L1 (2-acylglycerophosphotidate, n-C14:1) (periplasm), EC 3.1.1.5
   1-tetradec-7-enoyl-sn-glycerol 3-phosphate + H2O -> Glycerol 3-phosphate + H+ + Tetradecenoate (n-C14:1)  (periplasm)
   Genes: tesA

181. Phospholipase A1 (phosphatidylglycerol, n-C14:1) (periplasm)
   H2O + Phosphatidylglycerol (ditetradec-7-enoyl, n-C14:1) -> 2-Acyl-sn-glycero-3-phosphoglycerol (n-C14:1) + H+ + Tetradecenoate (n-C14:1)  (periplasm)
   Genes: pldA

182. Phospholipase A2 (phosphatidylglycerol, n-C14:1) (periplasm)
   H2O + Phosphatidylglycerol (ditetradec-7-enoyl, n-C14:1) -> 1-Acyl-sn-glycero-3-phosphoglycerol (n-C14:1) + H+ + Tetradecenoate (n-C14:1)  (periplasm)
   Genes: pldA

183. Lysophospholipase L1 (2-acylglycerophosphoglycerol, n-C14:1) (periplasm)
   1-Acyl-sn-glycero-3-phosphoglycerol (n-C14:1) + H2O -> Glycerophosphoglycerol + H+ + Tetradecenoate (n-C14:1)  (periplasm)
   Genes: tesA

184. Cardiolipin synthase (periplasmic, n-C16:0)
   2 Phosphatidylglycerol (dihexadecanoyl, n-C16:0) <-> Cardiolipin (tetrahexadecanoyl, n-C16:0) + Glycerol  (periplasm)
   Genes: clsB or clsA

185. Cardiolipin hydrolase (periplasm, n-C16:0)
   Cardiolipin (tetrahexadecanoyl, n-C16:0) + H2O -> H+ + 1,2-dihexadecanoyl-sn-glycerol 3-phosphate + Phosphatidylglycerol (dihexadecanoyl, n-C16:0)  (periplasm)

186. Phosphatidate phosphatase (periplasmic, n-C16:0), EC 3.1.3.4
   H2O + 1,2-dihexadecanoyl-sn-glycerol 3-phosphate -> 1,2-Diacyl-sn-glycerol (dihexadecanoyl, n-C16:0) + Phosphate  (periplasm)
   Genes: pgpB

187. Phospholipase A1 (phosphatidate, n-C16:0) (periplasm), EC 3.1.1.32
   H2O + 1,2-dihexadecanoyl-sn-glycerol 3-phosphate -> 2-hexadecanoyl-sn-glycerol 3-phosphate + Hexadecanoate (n-C16:0)  (periplasm)
   Genes: pldA

188. Phospholipase A2 (phosphatidate, n-C16:0) (periplasm), EC 3.1.1.4
   H2O + 1,2-dihexadecanoyl-sn-glycerol 3-phosphate -> 1-hexadecanoyl-sn-glycerol 3-phosphate + H+ + Hexadecanoate (n-C16:0)  (periplasm)
   Genes: pldA

189. Lysophospholipase L1 (2-acylglycerophosphotidate, n-C16:0) (periplasm), EC 3.1.1.5
   1-hexadecanoyl-sn-glycerol 3-phosphate + H2O -> Glycerol 3-phosphate + H+ + Hexadecanoate (n-C16:0)  (periplasm)
   Genes: tesA

190. Apolipoprotein N-acyltransferase (phosphatidylglycerol, periplasm)
   Applipoprotein + Phosphatidylglycerol (dihexadecanoyl, n-C16:0) -> 2-Acyl-sn-glycero-3-phosphoglycerol (n-C16:0) + Lipoprotein  (periplasm)
   Genes: lpp and lnt

191. Phospholipase A1 (phosphatidylglycerol, n-C16:0) (periplasm)
   H2O + Phosphatidylglycerol (dihexadecanoyl, n-C16:0) -> 2-Acyl-sn-glycero-3-phosphoglycerol (n-C16:0) + H+ + Hexadecanoate (n-C16:0)  (periplasm)
   Genes: pldA

192. Phospholipase A2 (phosphatidylglycerol, n-C16:0) (periplasm)
   H2O + Phosphatidylglycerol (dihexadecanoyl, n-C16:0) -> 1-Acyl-sn-glycero-3-phosphoglycerol (n-C16:0) + H+ + Hexadecanoate (n-C16:0)  (periplasm)
   Genes: pldA

193. Lysophospholipase L1 (2-acylglycerophosphoglycerol, n-C16:0) (periplasm)
   1-Acyl-sn-glycero-3-phosphoglycerol (n-C16:0) + H2O -> Glycerophosphoglycerol + H+ + Hexadecanoate (n-C16:0)  (periplasm)
   Genes: tesA

194. Cardiolipin synthase (periplasmic, n-C16:1)
   2 Phosphatidylglycerol (dihexadec-9-enoyl, n-C16:1) <-> Cardiolipin (tetrahexadec-9-enoyl, n-C16:1) + Glycerol  (periplasm)
   Genes: clsA or clsB

195. Cardiolipin hydrolase (periplasm, n-C16:1)
   Cardiolipin (tetrahexadec-9-enoyl, n-C16:1) + H2O -> H+ + 1,2-dihexadec-9-enoyl-sn-glycerol 3-phosphate + Phosphatidylglycerol (dihexadec-9-enoyl, n-C16:1)  (periplasm)

196. Phosphatidate phosphatase (periplasmic, n-C16:1)
   H2O + 1,2-dihexadec-9-enoyl-sn-glycerol 3-phosphate -> 1,2-Diacyl-sn-glycerol (dihexadec-9-enoyl, n-C16:1) + Phosphate  (periplasm)
   Genes: pgpB

197. Phospholipase A1 (phosphatidate, n-C16:1) (periplasm)
   H2O + 1,2-dihexadec-9-enoyl-sn-glycerol 3-phosphate -> 2-hexadec-9-enoyl-sn-glycerol 3-phosphate + Hexadecenoate (n-C16:1)  (periplasm)
   Genes: pldA

198. Phospholipase A2 (phosphatidate, n-C16:1) (periplasm)
   H2O + 1,2-dihexadec-9-enoyl-sn-glycerol 3-phosphate -> 1-hexadec-9-enoyl-sn-glycerol 3-phosphate + H+ + Hexadecenoate (n-C16:1)  (periplasm)
   Genes: pldA

199. Lysophospholipase L1 (2-acylglycerophosphotidate, n-C16:1) (periplasm)
   1-hexadec-9-enoyl-sn-glycerol 3-phosphate + H2O -> Glycerol 3-phosphate + H+ + Hexadecenoate (n-C16:1)  (periplasm)
   Genes: tesA

200. Phospholipase A1 (phosphatidylglycerol, n-C16:1) (periplasm)
   H2O + Phosphatidylglycerol (dihexadec-9-enoyl, n-C16:1) -> 2-Acyl-sn-glycero-3-phosphoglycerol (n-C16:1) + H+ + Hexadecenoate (n-C16:1)  (periplasm)
   Genes: pldA

201. Phospholipase A2 (phosphatidylglycerol, n-C16:1) (periplasm)
   H2O + Phosphatidylglycerol (dihexadec-9-enoyl, n-C16:1) -> 1-Acyl-sn-glycero-3-phosphoglycerol (n-C16:1) + H+ + Hexadecenoate (n-C16:1)  (periplasm)
   Genes: pldA

202. Lysophospholipase L1 (2-acylglycerophosphoglycerol, n-C16:1) (periplasm)
   1-Acyl-sn-glycero-3-phosphoglycerol (n-C16:1) + H2O -> Glycerophosphoglycerol + H+ + Hexadecenoate (n-C16:1)  (periplasm)
   Genes: tesA

203. Cardiolipin synthase (periplasmic, n-C18:0)
   2 Phosphatidylglycerol (dioctadecanoyl, n-C18:0) <-> Cardiolipin (tetraoctadecanoyl, n-C18:0) + Glycerol  (periplasm)
   Genes: clsA or clsB

204. Cardiolipin hydrolase (periplasm, n-C18:0)
   Cardiolipin (tetraoctadecanoyl, n-C18:0) + H2O -> H+ + 1,2-dioctadecanoyl-sn-glycerol 3-phosphate + Phosphatidylglycerol (dioctadecanoyl, n-C18:0)  (periplasm)

205. Phosphatidate phosphatase (periplasmic, n-C18:0)
   H2O + 1,2-dioctadecanoyl-sn-glycerol 3-phosphate -> 1,2-Diacyl-sn-glycerol (dioctadecanoyl, n-C18:0) + Phosphate  (periplasm)
   Genes: pgpB

206. Phospholipase A1 (phosphatidate, n-C18:0) (periplasm), EC 3.1.1.32
   H2O + 1,2-dioctadecanoyl-sn-glycerol 3-phosphate -> 2-octadecanoyl-sn-glycerol 3-phosphate + Octadecanoate (n-C18:0)  (periplasm)
   Genes: pldA

207. Phospholipase A2 (phosphatidate, n-C18:0) (periplasm), EC 3.1.1.4
   H2O + 1,2-dioctadecanoyl-sn-glycerol 3-phosphate -> 1-octadecanoyl-sn-glycerol 3-phosphate + H+ + Octadecanoate (n-C18:0)  (periplasm)
   Genes: pldA

208. Lysophospholipase L1 (2-acylglycerophosphotidate, n-C18:0) (periplasm), EC 3.1.1.5
   1-octadecanoyl-sn-glycerol 3-phosphate + H2O -> Glycerol 3-phosphate + H+ + Octadecanoate (n-C18:0)  (periplasm)
   Genes: tesA

209. Phospholipase A1 (phosphatidylglycerol, n-C18:0) (periplasm)
   H2O + Phosphatidylglycerol (dioctadecanoyl, n-C18:0) -> 2-Acyl-sn-glycero-3-phosphoglycerol (n-C18:0) + H+ + Octadecanoate (n-C18:0)  (periplasm)
   Genes: pldA

210. Phospholipase A2 (phosphatidylglycerol, n-C18:0) (periplasm)
   H2O + Phosphatidylglycerol (dioctadecanoyl, n-C18:0) -> 1-Acyl-sn-glycero-3-phosphoglycerol (n-C18:0) + H+ + Octadecanoate (n-C18:0)  (periplasm)
   Genes: pldA

211. Lysophospholipase L1 (2-acylglycerophosphoglycerol, n-C18:0) (periplasm)
   1-Acyl-sn-glycero-3-phosphoglycerol (n-C18:0) + H2O -> Glycerophosphoglycerol + H+ + Octadecanoate (n-C18:0)  (periplasm)
   Genes: tesA

212. Cardiolipin synthase (periplasmic, n-C18:1)
   2 Phosphatidylglycerol (dioctadec-11-enoyl, n-C18:1) <-> Cardiolipin (tetraoctadec-11-enoyl, n-C18:1) + Glycerol  (periplasm)
   Genes: clsA or clsB

213. Cardiolipin hydrolase (periplasm, n-C18:1)
   Cardiolipin (tetraoctadec-11-enoyl, n-C18:1) + H2O -> H+ + 1,2-dioctadec-11-enoyl-sn-glycerol 3-phosphate + Phosphatidylglycerol (dioctadec-11-enoyl, n-C18:1)  (periplasm)

214. Phosphatidate phosphatase (periplasmic, n-C18:1)
   H2O + 1,2-dioctadec-11-enoyl-sn-glycerol 3-phosphate -> 1,2-Diacyl-sn-glycerol (dioctadec-11-enoyl, n-C18:1) + Phosphate  (periplasm)
   Genes: pgpB

215. Phospholipase A1 (phosphatidate, n-C18:1) (periplasm)
   H2O + 1,2-dioctadec-11-enoyl-sn-glycerol 3-phosphate -> 2-octadec-11-enoyl-sn-glycerol 3-phosphate + Octadecenoate (n-C18:1)  (periplasm)
   Genes: pldA

216. Phospholipase A2 (phosphatidate, n-C18:1) (periplasm)
   H2O + 1,2-dioctadec-11-enoyl-sn-glycerol 3-phosphate -> 1-octadec-11-enoyl-sn-glycerol 3-phosphate + H+ + Octadecenoate (n-C18:1)  (periplasm)
   Genes: pldA

217. Lysophospholipase L1 (2-acylglycerophosphotidate, n-C18:1) (periplasm)
   1-octadec-11-enoyl-sn-glycerol 3-phosphate + H2O -> Glycerol 3-phosphate + H+ + Octadecenoate (n-C18:1)  (periplasm)
   Genes: tesA

218. Phospholipase A1 (phosphatidylglycerol, n-C18:1) (periplasm)
   H2O + Phosphatidylglycerol (dioctadec-11-enoyl, n-C18:1) -> 2-Acyl-sn-glycero-3-phosphoglycerol (n-C18:1) + H+ + Octadecenoate (n-C18:1)  (periplasm)
   Genes: pldA

219. Phospholipase A2 (phosphatidylglycerol, n-C18:1) (periplasm)
   H2O + Phosphatidylglycerol (dioctadec-11-enoyl, n-C18:1) -> 1-Acyl-sn-glycero-3-phosphoglycerol (n-C18:1) + H+ + Octadecenoate (n-C18:1)  (periplasm)
   Genes: pldA

220. Lysophospholipase L1 (2-acylglycerophosphoglycerol, n-C18:1) (periplasm)
   1-Acyl-sn-glycero-3-phosphoglycerol (n-C18:1) + H2O -> Glycerophosphoglycerol + H+ + Octadecenoate (n-C18:1)  (periplasm)
   Genes: tesA

221. Phosphatidylglycerol phosphate phosphatase (periplasm, n-C14:0)
   H2O + Phosphatidylglycerophosphate (ditetradecanoyl, n-C14:0) -> Phosphatidylglycerol (ditetradecanoyl, n-C14:0) + Phosphate  (periplasm)
   Genes: pgpA or pgpB

222. Phosphatidylglycerol phosphate phosphatase (periplasm, n-C14:1)
   H2O + Phosphatidylglycerophosphate (ditetradec-7-enoyl, n-C14:1) -> Phosphatidylglycerol (ditetradec-7-enoyl, n-C14:1) + Phosphate  (periplasm)
   Genes: pgpA or pgpB

223. Phosphatidylglycerol phosphate phosphatase (periplasm, n-C16:0), EC 3.1.3.27
   H2O + Phosphatidylglycerophosphate (dihexadecanoyl, n-C16:0) -> Phosphatidylglycerol (dihexadecanoyl, n-C16:0) + Phosphate  (periplasm)
   Genes: pgpA or pgpB

224. Phosphatidylglycerol phosphate phosphatase (periplasm, n-C16:1), EC 3.1.3.27
   H2O + Phosphatidylglycerophosphate (dihexadec-9-enoyl, n-C16:1) -> Phosphatidylglycerol (dihexadec-9-enoyl, n-C16:1) + Phosphate  (periplasm)
   Genes: pgpA or pgpB

225. Phosphatidylglycerol phosphate phosphatase (periplasm, n-C18:0), EC 3.1.3.27
   H2O + Phosphatidylglycerophosphate (dioctadecanoyl, n-C18:0) -> Phosphatidylglycerol (dioctadecanoyl, n-C18:0) + Phosphate  (periplasm)
   Genes: pgpA or pgpB

226. Phosphatidylglycerol phosphate phosphatase (periplasm, n-C18:1), EC 3.1.3.27
   H2O + Phosphatidylglycerophosphate (dioctadec-11-enoyl, n-C18:1) -> Phosphatidylglycerol (dioctadec-11-enoyl, n-C18:1) + Phosphate  (periplasm)
   Genes: pgpA or pgpB

227. Phospholipase A1 (phosphatidylethanolamine, n-C12:0) (periplasm)
   H2O + Phosphatidylethanolamine (didodecanoyl, n-C12:0) -> 2-Acyl-sn-glycero-3-phosphoethanolamine (n-C12:0) + Dodecanoate (n-C12:0) + H+  (periplasm)
   Genes: pldA

228. Phospholipase A1 (phosphatidylethanolamine, n-C14:0) (periplasm)
   H2O + Phosphatidylethanolamine (ditetradecanoyl, n-C14:0) -> 2-Acyl-sn-glycero-3-phosphoethanolamine (n-C14:0) + H+ + Tetradecanoate (n-C14:0)  (periplasm)
   Genes: pldA

229. Phospholipase A1 (phosphatidylethanolamine, n-C14:1) (periplasm)
   H2O + Phosphatidylethanolamine (ditetradec-7-enoyl, n-C14:1) -> 2-Acyl-sn-glycero-3-phosphoethanolamine (n-C14:1) + H+ + Tetradecenoate (n-C14:1)  (periplasm)
   Genes: pldA

230. Phospholipase A1 (phosphatidylethanolamine, n-C16:0) (periplasm), EC 3.1.1.32
   H2O + Phosphatidylethanolamine (dihexadecanoyl, n-C16:0) -> 2-Acyl-sn-glycero-3-phosphoethanolamine (n-C16:0) + H+ + Hexadecanoate (n-C16:0)  (periplasm)
   Genes: pldA

231. Phospholipase A1 (phosphatidylethanolamine, n-C16:1) (periplasm)
   H2O + Phosphatidylethanolamine (dihexadec-9enoyl, n-C16:1) -> 2-Acyl-sn-glycero-3-phosphoethanolamine (n-C16:1) + H+ + Hexadecenoate (n-C16:1)  (periplasm)
   Genes: pldA

232. Phospholipase A1 (phosphatidylethanolamine, n-C18:0) (periplasm), EC 3.1.1.32
   H2O + Phosphatidylethanolamine (dioctadecanoyl, n-C18:0) -> 2-Acyl-sn-glycero-3-phosphoethanolamine (n-C18:0) + H+ + Octadecanoate (n-C18:0)  (periplasm)
   Genes: pldA

233. Phospholipase A1 (phosphatidylethanolamine, n-C18:1) (periplasm)
   H2O + Phosphatidylethanolamine (dioctadec-11-enoyl, n-C18:1) -> 2-Acyl-sn-glycero-3-phosphoethanolamine (n-C18:1) + H+ + Octadecenoate (n-C18:1)  (periplasm)
   Genes: pldA

234. Phospholipase A2 (phosphatidylethanolamine, n-C12:0) (periplasm)
   H2O + Phosphatidylethanolamine (didodecanoyl, n-C12:0) -> 1-Acyl-sn-glycero-3-phosphoethanolamine (n-C12:0) + Dodecanoate (n-C12:0) + H+  (periplasm)
   Genes: pldA

235. Lysophospholipase L1 (2-acylglycerophosphoethanolamine, n-C12:0) (periplasm)
   1-Acyl-sn-glycero-3-phosphoethanolamine (n-C12:0) + H2O -> Dodecanoate (n-C12:0) + Sn-Glycero-3-phosphoethanolamine + H+  (periplasm)
   Genes: tesA

236. Glycerophosphodiester phosphodiesterase (Glycerophosphoethanolamine), EC 3.1.4.2, 3.1.4.46
   Sn-Glycero-3-phosphoethanolamine + H2O -> Ethanolamine + Glycerol 3-phosphate + H+  (periplasm)
   Genes: glpQ

237. Phospholipase A2 (phosphatidylethanolamine, n-C14:0) (periplasm)
   H2O + Phosphatidylethanolamine (ditetradecanoyl, n-C14:0) -> 1-Acyl-sn-glycero-3-phosphoethanolamine (n-C14:0) + H+ + Tetradecanoate (n-C14:0)  (periplasm)
   Genes: pldA

238. Lysophospholipase L1 (2-acylglycerophosphoethanolamine, n-C14:0) (periplasm)
   1-Acyl-sn-glycero-3-phosphoethanolamine (n-C14:0) + H2O -> Sn-Glycero-3-phosphoethanolamine + H+ + Tetradecanoate (n-C14:0)  (periplasm)
   Genes: tesA

239. Phospholipase A2 (phosphatidylethanolamine, n-C14:1) (periplasm)
   H2O + Phosphatidylethanolamine (ditetradec-7-enoyl, n-C14:1) -> 1-Acyl-sn-glycero-3-phosphoethanolamine (n-C14:1) + H+ + Tetradecenoate (n-C14:1)  (periplasm)
   Genes: pldA

240. Lysophospholipase L1 (2-acylglycerophosphoethanolamine, n-C14:1) (periplasm)
   1-Acyl-sn-glycero-3-phosphoethanolamine (n-C14:1) + H2O -> Sn-Glycero-3-phosphoethanolamine + H+ + Tetradecenoate (n-C14:1)  (periplasm)
   Genes: tesA

241. Phospholipase A2 (phosphatidylethanolamine, n-C16:0) (periplasm)
   H2O + Phosphatidylethanolamine (dihexadecanoyl, n-C16:0) -> 1-Acyl-sn-glycero-3-phosphoethanolamine (n-C16:0) + H+ + Hexadecanoate (n-C16:0)  (periplasm)
   Genes: pldA

242. Lysophospholipase L1 (2-acylglycerophosphoethanolamine, n-C16:0) (periplasm)
   1-Acyl-sn-glycero-3-phosphoethanolamine (n-C16:0) + H2O -> Sn-Glycero-3-phosphoethanolamine + H+ + Hexadecanoate (n-C16:0)  (periplasm)
   Genes: tesA

243. Phospholipase A2 (phosphatidylethanolamine, n-C16:1) (periplasm)
   H2O + Phosphatidylethanolamine (dihexadec-9enoyl, n-C16:1) -> 1-Acyl-sn-glycero-3-phosphoethanolamine (n-C16:1) + H+ + Hexadecenoate (n-C16:1)  (periplasm)
   Genes: pldA

244. Lysophospholipase L1 (2-acylglycerophosphoethanolamine, n-C16:1) (periplasm)
   1-Acyl-sn-glycero-3-phosphoethanolamine (n-C16:1) + H2O -> Sn-Glycero-3-phosphoethanolamine + H+ + Hexadecenoate (n-C16:1)  (periplasm)
   Genes: tesA

245. Phospholipase A2 (phosphatidylethanolamine, n-C18:0) (periplasm)
   H2O + Phosphatidylethanolamine (dioctadecanoyl, n-C18:0) -> 1-Acyl-sn-glycero-3-phosphoethanolamine (n-C18:0) + H+ + Octadecanoate (n-C18:0)  (periplasm)
   Genes: pldA

246. Lysophospholipase L1 (2-acylglycerophosphoethanolamine, n-C18:0) (periplasm)
   1-Acyl-sn-glycero-3-phosphoethanolamine (n-C18:0) + H2O -> Sn-Glycero-3-phosphoethanolamine + H+ + Octadecanoate (n-C18:0)  (periplasm)
   Genes: tesA

247. Phospholipase A2 (phosphatidylethanolamine, n-C18:1) (periplasm)
   H2O + Phosphatidylethanolamine (dioctadec-11-enoyl, n-C18:1) -> 1-Acyl-sn-glycero-3-phosphoethanolamine (n-C18:1) + H+ + Octadecenoate (n-C18:1)  (periplasm)
   Genes: pldA

248. Lysophospholipase L1 (2-acylglycerophosphoethanolamine, n-C18:1) (periplasm)
   1-Acyl-sn-glycero-3-phosphoethanolamine (n-C18:1) + H2O -> Sn-Glycero-3-phosphoethanolamine + H+ + Octadecenoate (n-C18:1)  (periplasm)
   Genes: tesA